One subsystem of Lactobacillus_SEED_model (BioSystemsUM/merlinv4_paper), a genome-scale metabolic model of Lactiplantibacillus plantarum WCFS1: 7 reactions and 8 genes.
The model file names no subsystems; reactions are grouped by the subsystem or pathway that their identifiers have in BiGG, VMH, KEGG or MetaCyc, so a group may be only a fragment of its pathway.

1. L-Tyrosine:2-oxoglutarate aminotransferase, EC 2.6.1.1, 2.6.1.5, 2.6.1.57
   2-Oxoglutarate + L-Tyrosine ⇌ L-Glutamate + p-hydroxyphenylpyruvate  (cytosol_0)
   Genes: (lp_1280 or lp_2683 or lp_1410 or lp_1739 or lp_1407 or lp_2751 or lp_2684) or (lp_2551 and unknown gene)

2. all trans octaprenyl diphosphate 4 hydroxybenzoate 3 octaprenyltransferase, EC 2.5.1.-, 2.5.1.39
   4-Hydroxybenzoate + Farnesylfarnesylgeraniol → H+ + 3-Octaprenyl-4-hydroxybenzoate + PPi  (cytosol_0)
   Genes: unknown gene

3. 3 octaprenyl 4 hydroxybenzoate carboxy lyase, EC 4.1.1.-
   H+ + 3-Octaprenyl-4-hydroxybenzoate → CO2 + 2-Octaprenylphenol  (cytosol_0)
   Genes: unknown gene

4. rxn03397_c0, EC 2.1.1.201
   S-Adenosyl-L-methionine + 2-Octaprenyl-6-methoxy-1,4-benzoquinone → H+ + S-Adenosyl-homocysteine + 2-Octaprenyl-3-methyl-6-methoxy-1,4-benzoquinone  (cytosol_0)
   Genes: unknown gene

5. 2 Octaprenyl 3 methyl 6 methoxy 1 4 benzoquinone NADPH2 oxygen oxidoreductase, EC 1.14.13.-
   H+ + NADPH + 2-Octaprenyl-3-methyl-6-methoxy-1,4-benzoquinone + O2 → H2O + 2-Octaprenyl-3-methyl-5-hydroxy-6-methoxy-1,4-benzoquinone + NADP  (cytosol_0)
   Genes: unknown gene

6. 3-demethylubiquinone-9 3-o-methyltransferase, EC 2.1.1.64
   2-Octaprenyl-3-methyl-5-hydroxy-6-methoxy-1,4-benzoquinone + S-Adenosyl-L-methionine → Ubiquinone-8 + S-Adenosyl-homocysteine + H+  (cytosol_0)
   Genes: unknown gene

7. S adenosyl L methionine 3 all trans octaprenylbenzene 1 2 diol 2 O methyltransferase, EC 2.1.1.222
   S-Adenosyl-L-methionine + 2-Octaprenyl-6-hydroxyphenol → H+ + 2-Octaprenyl-6-methoxyphenol + S-Adenosyl-homocysteine  (cytosol_0)
   Genes: unknown gene

Genes: lp_1280, lp_2683, lp_1410, lp_1739, lp_1407, lp_2751, lp_2684, lp_2551

Subsystem: Ubiquinone and other terpenoid-quinone biosynthesis